One subsystem of Path2Models BMID000000140902, a genome-scale metabolic model of Halorhabdus utahensis (strain DSM 12940 / JCM 11049 / AX-2): 5 reactions and 4 genes.
The model assigns no subsystems; reactions are grouped by the KEGG pathway of their KEGG reaction, so a group may be only a fragment of its pathway. Arrows are two-way because the pipeline did not curate directions.

reaction | equation | compartment | EC | gene rule | PMID
butanoyl-CoA:acetyl-CoA C-butanoyltransferase | CoA + 3-oxohexanoyl-CoA <-> acetyl-CoA(4-) + butanoyl-CoA | intracellular | 2.3.1.155, 2.3.1.16, 2.3.1.9 | HUTA_RS02940 | -
Acetyl-CoA:acetyl-CoA C-acetyltransferase | CoA + acetoacetyl-CoA(4-) <-> 2 acetyl-CoA(4-) | intracellular | 2.3.1.16, 2.3.1.9 | HUTA_RS02940 | -
(S)-3-Hydroxybutanoyl-CoA:NAD+ oxidoreductase | H(+) + NADH(2-) + acetoacetyl-CoA(4-) <-> (S)-3-hydroxybutanoyl-CoA(4-) + NAD(+) | intracellular | 1.1.1.157, 1.1.1.211, 1.1.1.35 | HUTA_RS02215 | -
(S)-3-Hydroxybutanoyl-CoA hydro-lyase | H2O + crotonoyl-CoA(4-) <-> (S)-3-hydroxybutanoyl-CoA(4-) | intracellular | 4.2.1.-, 4.2.1.116, 4.2.1.17, 4.2.1.55 | MetaCyc_GH3V_298_MONOMER or MetaCyc_GH3V_2929_MONOMER | -
(S)-Hydroxydecanoyl-CoA hydro-lyase | H2O + trans-dec-2-enoyl-CoA <-> (S)-3-hydroxydecanoyl-CoA | intracellular | 4.2.1.17, 4.2.1.74 | MetaCyc_GH3V_298_MONOMER or MetaCyc_GH3V_2929_MONOMER | -

Subsystem: Fatty acid degradation